Generated by homology with MetaCyc database (JunGeng/Microbiota-D3): L-glutamine biosynthesis III
Organism: Turicibacter sanguinis
3 reactions and 2 genes.

1. citrate hydro-lyase;citrate dehydratase;citrate hydro-lyase (cis-aconitate-forming);aconitase;aconitate hydratase;Cytoplasmic aconitate hydratase (ACONITATEDEHYDR-RXN)
   citrate <-> cis-aconitate + H2O  (system)
   Genes: WP_055275787.1
   Rhea 10231; KEGG R01325

2. D-threo-isocitrate hydro-lyase (cis-aconitate-forming);aconitate hydratase;aconitase (ACONITATEHYDR-RXN)
   cis-aconitate + H2O <-> D-threo-isocitrate  (system)
   Genes: WP_055275787.1
   Rhea 22147; KEGG R01900

3. isocitrate dehydrogenase;NAD+-dependent isocitrate dehydrogenase (ISOCITRATE-DEHYDROGENASE-NAD+-RXN), EC 1.1.1.286, 1.1.1.41
   NAD+ + D-threo-isocitrate -> 2-oxoglutarate + CO2 + NADH  (system)
   Genes: WP_055275789.1
   Rhea 23632; KEGG R00709

Genes: WP_055275789.1, WP_055275787.1